1263001.0 (lanl/friendlyNets): Pantothenate and CoA biosynthesis
Organism: Firmicutes bacterium CAG:114
13 reactions and 9 genes.
The model file names no subsystems; reactions are grouped by the subsystem or pathway that their identifiers have in BiGG, VMH, KEGG or MetaCyc, so a group may be only a fragment of its pathway.

1. ATP:pantothenate 4'-phosphotransferase (rxn12510_c0), EC 2.7.1.33
   PAN + ATP → ADP + H+ + 4-phosphopantothenate  (cytosol)
   Genes: CCY25741.1 or CCY28031.1

2. (R)-4'-Phosphopantothenate:L-cysteine ligase (rxn09177_c0), EC 6.3.2.5
   CTP + L-Cysteine + 4-phosphopantothenate → (R)-4'-Phosphopantothenoyl-L-cysteine + PPi + CMP + 2 H+  (cytosol)
   Genes: CCY28111.1

3. N-[(R)-4'-Phosphopantothenoyl]-L-cysteine carboxy-lyase (rxn02341_c0), EC 4.1.1.36
   H+ + (R)-4'-Phosphopantothenoyl-L-cysteine → CO2 + Phosphopantetheine  (cytosol)
   Genes: CCY28111.1

4. ATP:pantetheine-4'-phosphate adenylyltransferase (rxn02175_c0), EC 2.7.7.3
   Phosphopantetheine + ATP → PPi + Dephospho-CoA  (cytosol)
   Genes: CCY26710.1

5. ATP:dephospho-CoA 3'-phosphotransferase (rxn00100_c0), EC 2.7.1.24
   Dephospho-CoA + ATP → ADP + CoA + H+  (cytosol)
   Genes: CCY25821.1

6. (R)-4'-Phosphopantothenate:L-cysteine ligase (rxn12512_c0), EC 6.3.2.5, 6.3.2.51
   ATP + L-Cysteine + 4-phosphopantothenate → PPi + AMP + 2 H+ + (R)-4'-Phosphopantothenoyl-L-cysteine  (cytosol)
   Genes: CCY28111.1

7. ATP:pantothenate 4'-phosphotransferase (rxn03047_c0), EC 2.7.1.33
   N-Pantothenoylcysteine + ATP → ADP + H+ + (R)-4'-Phosphopantothenoyl-L-cysteine  (cytosol)
   Genes: CCY25741.1 or CCY28031.1

8. (R)-Pantoate:NADP+ 2-oxidoreductase (rxn01790_c0), EC 1.1.1.169
   Pantoate + NADP ⇌ 2-Dehydropantoate + NADPH + H+  (cytosol)
   Genes: CCY27821.1

9. 5,10-Methylenetetrahydrofolate:3-methyl-2-oxobutanoate hydroxymethyltransferase (rxn00912_c0), EC 2.1.2.11
   H2O + 3-Methyl-2-oxobutanoate + 5-10-Methylenetetrahydrofolate ⇌ Tetrahydrofolate + 2-Dehydropantoate  (cytosol)
   Genes: CCY28106.1

10. ATP:pantothenate 4'-phosphotransferase (rxn02128_c0), EC 2.7.1.33, 2.7.1.34
   Pantetheine + ATP → ADP + H+ + Phosphopantetheine  (cytosol)
   Genes: CCY25741.1 or CCY28031.1

11. 2,3-Dihydroxy-3-methylbutanoate:NADP+ oxidoreductase (isomerizing) (rxn02186_c0), EC 1.1.1.86
   ALCTT + NADPH + H+ ⇌ NADP + 2,3-Dihydroxy-isovalerate  (cytosol)
   Genes: CCY27809.1

12. 2,3-Dihydroxy-3-methylbutanoate hydro-lyase (rxn00898_c0), EC 4.2.1.9
   2,3-Dihydroxy-isovalerate → 3-Methyl-2-oxobutanoate + H2O  (cytosol)
   Genes: CCY27799.1

13. CoA:apo-[acyl-carrier-protein] pantetheinephosphotransferase (rxn06023_c0), EC 2.7.8.-, 2.7.8.7
   CoA + apo-ACP → Adenosine 3-5-bisphosphate + ACP  (cytosol)

Genes: CCY28111.1, CCY27799.1, CCY25821.1, CCY26710.1, CCY25741.1, CCY28031.1, CCY27821.1, CCY28106.1, CCY27809.1